AGORA2 Ureaplasma urealyticum 4318: Cell wall biosynthesis
Organism: Ureaplasma urealyticum 4318
3 reactions and 3 genes.

1. Hexadecanoyl(palmitoyl)-glycerol-3-phosphate O-acyltransferase
   Glycerol 3-phosphate + fa6coa,Iso-C16:0 CoA Isohexadecanoyl-CoA ⇌ 1-hexadecanoyl-sn-glycerol 3-phosphate + CoA  (cytosol)
   Genes: WP_004026031.1 or (US7_RS0103170 and US7_RS0101260)

2. Stearoyl-glycerol-3-phosphate O-acyltransferase
   Glycerol 3-phosphate + Stearoyl-CoA (n-C18:0CoA) → 1-octadecanoyl-sn-glycerol 3-phosphate + CoA  (cytosol)
   Genes: WP_004026031.1 or (US7_RS0101260 and US7_RS0103170)

3. Tetradecanoyl-CoA(myristoyl)-glycerol-3-phosphate O-acyltransferase
   Glycerol 3-phosphate + Tetradecanoyl-CoA (n-C14:0CoA) ⇌ 1-tetradecanoyl-sn-glycerol 3-phosphate + CoA  (cytosol)
   Genes: WP_004026031.1 or (US7_RS0101260 and US7_RS0103170)